One subsystem of iCN718 strain model 470.1737, a genome-scale metabolic model of Acinetobacter baumannii strain 470.1737: 6 reactions and 6 genes.

reaction | equation | compartment | EC | gene rule | PMID
Sulfate adenylyltransferase | ATP C10H12N5O13P3 + H+ + Sulfate -> Adenosine 5'-phosphosulfate + Diphosphate | cytosol | 2.7.7.4 | ABAYE2790 and ABAYE2791 | -
Adenylyl-sulfate kinase | Adenosine 5'-phosphosulfate + ATP C10H12N5O13P3 -> ADP C10H12N5O10P2 + H+ + 3'-Phosphoadenylyl sulfate | cytosol | 2.7.1.25 | ABAYE2790 | -
Phosphoadenylyl-sulfate reductase (thioredoxin) | 3'-Phosphoadenylyl sulfate + Reduced thioredoxin -> 2 H+ + Adenosine 3',5'-bisphosphate + Sulfite + Oxidized thioredoxin | cytosol | 1.8.4.8 | ABAYE0709 | -
3',5'-bisphosphate nucleotidase | H2O + Adenosine 3',5'-bisphosphate -> AMP C10H12N5O7P + Phosphate | cytosol | 3.1.3.7, 3.1.3.97 | ABAYE2037 | -
Sulfite reductase (NADPH2) | 5 H+ + 3 NADPH + Sulfite -> 3 H2O + Hydrogen sulfide + 3 NADP+ | cytosol | 1.8.1.2 | ABAYE0634 or ABAYE0682 | -
SULRSI | 3 H2O + 3 NADP+ + Selenite -> 4 H+ + 3 NADPH + Selenate | cytosol | - | ABAYE0634 | -

Genes: ABAYE2790, ABAYE2791, ABAYE0709, ABAYE0634, ABAYE0682, ABAYE2037

Subsystem: Sulfur metabolism